Cardiolipin Biosynthesis CL(12:0/14:0/i-22:0/23:0) (SMP0264678)

Organism: Mus musculus
Category: Metabolite Pathway / Metabolic

Summary:
Cardiolipin (CL) is an important component of the inner mitochondrial membrane where it constitutes about 20% of the total lipid composition. It is essential for the optimal function of numerous enzymes that are involved in mitochondrial energy metabolism (Wikipedia). Cardiolipin biosynthesis occurs mainly in the mitochondria, but there also exists an alternative synthesis route for CDP-diacylglycerol that takes place in the endoplasmic reticulum. This second route may supplement this pathway. All membrane-localized enzymes are coloured dark green in the image. First, dihydroxyacetone phosphate (or glycerone phosphate) from glycolysis is used by the cytosolic enzyme glycerol-3-phosphate dehydrogenase [NAD(+)] to synthesize sn-glycerol 3-phosphate. Second, the mitochondrial outer membrane enzyme glycerol-3-phosphate acyltransferase esterifies an acyl-group to the sn-1 position of sn-glycerol 3-phosphate to form 1-acyl-sn-glycerol 3-phosphate (lysophosphatidic acid or LPA). Third, the enzyme 1-acyl-sn-glycerol-3-phosphate acyltransferase converts LPA into phosphatidic acid (PA or 1,2-diacyl-sn-glycerol 3-phosphate) by esterifying an acyl-group to the sn-2 position of the glycerol backbone. PA is then transferred to the inner mitochondrial membrane to continue cardiolipin synthesis. Fourth, magnesium-dependent phosphatidate cytidylyltransferase catalyzes the conversion of PA into CDP-diacylglycerol. Fifth, CDP-diacylglycerol--glycerol-3-phosphate 3-phosphatidyltransferase synthesizes phosphatidylglycerophosphate (PGP). Sixth, phosphatidylglycerophosphatase and protein-tyrosine phosphatase dephosphorylates PGP to form phosphatidylglycerol (PG). Last, cardiolipin synthase catalyzes the synthesis of cardiolipin by transferring a phosphatidyl group from a second CDP-diacylglycerol to PG. It requires a divalent metal cation cofactor.

References:
PMID 3027100, PMID 3755721, PMID 3015943, PMID 1721057, PMID 16682971, PMID 16141072